One subsystem of AGORA2 Escherichia coli IAI1, a genome-scale metabolic model of Escherichia coli IAI1, version 2.01: 9 reactions and 9 genes.

1. 1-Phosphatidyl-1D-Myo-Inositol-3, 4-Bisphosphate 4-Phosphohydrolase, EC 3.1.3.66
   H2O + 1-phosphatidyl-1D-myo-inositol 3,4-bisphosphate(5-) -> 1-phosphatidyl-1D-myo-inositol 3-phosphate(3-) + phosphate  (cytosol)
   Genes: ECIAI1_RS22120
   Rhea 17196; KEGG R07299

2. Inositol-1, 4, 5-Trisphosphate 3-Kinase
   ATP + 1D-myo-inositol 1,4,5-trisphosphate(6-) -> ADP + H+ + 1D-myo-inositol 1,3,4,5-tetrakisphosphate(8-)  (cytosol)
   Genes: WP_000570540.1 or ECIAI1_RS04875
   MetaNetX MNXR101564

3. Myo-Inositol 1-Phosphatase, EC 3.1.3.25
   H2O + 1D-myo-inositol 1-phosphate(2-) -> myo-inositol + phosphate  (cytosol)
   Genes: ECIAI1_RS13040
   Rhea 27673; KEGG R01185; MetaNetX MNXR101570

4. Inositol-3, 4-Bisphosphate 4-Phosphatase, EC 3.1.3.66
   H2O + 1D-myo-Inositol 3,4-bisphosphate -> 1D-myo-inositol 3-phosphate(2-) + phosphate  (cytosol)
   Genes: ECIAI1_RS22120
   MetaNetX MNXR100776

5. Myo-Inositol 3-Phosphatase, EC 3.1.3.25
   H2O + 1D-myo-inositol 3-phosphate(2-) -> myo-inositol + phosphate  (cytosol)
   Genes: ECIAI1_RS13040
   Rhea 30742; KEGG R01187; MetaNetX MNXR101574

6. Myo-Inositol 4-Phosphatase, EC 3.1.3.25
   H2O + 1D-myo-inositol 4-phosphate(2-) -> myo-inositol + phosphate  (cytosol)
   Genes: ECIAI1_RS13040
   Rhea 30738; KEGG R01186; MetaNetX MNXR101579

7. myo-Inositol-hexakisphosphate 6-phosphohydrolase
   H2O + myo-inositol hexakisphosphate(12-) <-> myo-inositol 1,3,4,5,6-pentakisphosphate(10-) + phosphate  (cytosol)
   Genes: ECIAI1_RS22945 or WP_001132955.1

8. Phosphatidylinositol-3,4,5-trisphosphate 3-phosphohydrolase
   H2O + 1-phosphatidyl-1D-myo-inositol 3,4,5-trisphosphate(7-) <-> phosphatidylinositol 4,5-bisphosphate + phosphate  (cytosol)
   Genes: WP_000491501.1

9. ATP:1-phosphatidyl-1D-myo-inositol-4-phosphate 5-phosphotransferase
   ATP + 1-phosphatidyl-1D-myo-inositol 4-phosphate(3-) <-> ADP + H+ + phosphatidylinositol 4,5-bisphosphate  (cytosol)
   Genes: WP_000818618.1 or WP_000193393.1

Genes: ECIAI1_RS22120, WP_000570540.1, ECIAI1_RS04875, ECIAI1_RS13040, ECIAI1_RS22945, WP_001132955.1, WP_000491501.1, WP_000818618.1, WP_000193393.1

Subsystem: Inositol phosphate metabolism